Ubiquinone and other terpenoid-quinone biosynthesis in Staphylococcus aureus subsp aureus VRS7
Subsystem of AGORA2 Staphylococcus aureus subsp aureus VRS7, a genome-scale metabolic model of Staphylococcus aureus subsp aureus VRS7, version 2.01. It holds 24 reactions and 11 genes.

- 4-hydroxybenzoate + all-trans-Octaprenyl diphosphate -> 3-Octaprenyl-4-hydroxybenzoate + Diphosphate in the cytosol. Hydroxybenzoate octaprenyltransferase (EC 2.5.1.39), no gene assigned.
- 3-Octaprenyl-4-hydroxybenzoate + proton -> 2-Octaprenylphenol + Carbon dioxide in the cytosol. Octaprenyl-hydroxybenzoate decarboxylase (EC 4.1.1.-), no gene assigned.
- 2-Octaprenylphenol + 2 ATP + 3 Water + Nicotinamide adenine dinucleotide -> 2-Octaprenyl-6-hydroxyphenol + 2 ADP + 3 proton + Nicotinamide adenine dinucleotide - reduced + 2 hydrogenphosphate in the cytosol. 2-Octaprenylphenol hydroxylase (anaerobic), no gene assigned.
- 2-Octaprenyl-6-hydroxyphenol + S-Adenosyl-L-methionine -> 2-Octaprenyl-6-methoxyphenol + S-Adenosyl-L-homocysteine + proton in the cytosol. 2-octaprenyl-6-hydroxyphenol methylase (EC 2.1.1.222, 2.1.1.64), no gene assigned.
- 2-Octaprenyl-6-methoxyphenol + 2 ATP + 3 Water + Nicotinamide adenine dinucleotide -> 2-Octaprenyl-6-methoxy-1,4-benzoquinol + 2 ADP + 3 proton + Nicotinamide adenine dinucleotide - reduced + 2 hydrogenphosphate in the cytosol. 2-octaprenyl-6-methoxyphenol hydroxylase (anaerobic) (EC 1.14.13.-), no gene assigned.
- 2-Octaprenyl-6-methoxy-1,4-benzoquinol + S-Adenosyl-L-methionine -> 2-Octaprenyl-3-methyl-6-methoxy- 1,4-benzoquinol + S-Adenosyl-L-homocysteine + proton in the cytosol. 2-Octaprenyl-6-methoxy-benzoquinol methylase (EC 2.1.1.201), no gene assigned.
- 2-Octaprenyl-3-methyl-6-methoxy- 1,4-benzoquinol + 2 ATP + 3 Water + Nicotinamide adenine dinucleotide -> 2-Octaprenyl-3-methyl-5-hydroxy-6-methoxy-1,4-benzoquinol + 2 ADP + 3 proton + Nicotinamide adenine dinucleotide - reduced + 2 hydrogenphosphate in the cytosol. 2-Octaprenyl-3-methyl-6-methoxy-1,4-benzoquinol hydroxylase (anaerobic) (EC 1.14.13.-), no gene assigned.
- 2-Octaprenyl-3-methyl-5-hydroxy-6-methoxy-1,4-benzoquinol + S-Adenosyl-L-methionine -> S-Adenosyl-L-homocysteine + proton + Ubiquinol-8 in the cytosol. 3-Dimethylubiquinonol 3-methyltransferase (EC 2.1.1.64), no gene assigned.
- S-Adenosyl-L-homocysteine + Menaquinol 7 + Nicotinamide adenine dinucleotide phosphate -> 2-Demethylmenaquinone 7 + S-Adenosyl-L-methionine + Nicotinamide adenine dinucleotide phosphate - reduced in the cytosol. S-adenosylmethione,2-demthylmenaquinone methyltransferase (menaquinone 7), no gene assigned.
- 2-Demethylmenaquinone 7 + Carbon dioxide + Nicotinamide adenine dinucleotide - reduced + Diphosphate -> 1,4-Dihydroxy-2-naphthoate + all-trans-Heptaprenyl diphosphate + Nicotinamide adenine dinucleotide in the cytosol. 1,4-dihydroxy-2-naphthoate polyprenyltransferase (EC 2.5.1.74), no gene assigned.
- 1,4-Dihydroxy-2-naphthoate + all-trans-Octaprenyl diphosphate -> 2-Demethylmenaquinone 8 + Carbon dioxide + proton + Diphosphate in the cytosol. 1,4-dihydroxy-2-naphthoate octaprenyltransferase, encoded by 1116220.3.975.peg.
- 2-Demethylmenaquinone 8 + S-Adenosyl-L-methionine <-> S-Adenosyl-L-homocysteine + proton + Menaquinone 8 in the cytosol. S-adenosylmethione:2-demthylmenaquinone methyltransferase (menaquinone 8), encoded by 1116220.3.255.peg or 1116220.3.1415.peg.
- 1,4-Dihydroxy-2-naphthoate + proton + all-trans-Octaprenyl diphosphate -> 2-Demethylmenaquinol 8 + Carbon dioxide + Diphosphate in the cytosol. 1,4-dihydroxy-2-naphthoate octaprenyltransferase (EC 2.5.1.74), no gene assigned.
- 2-Demethylmenaquinol 8 + S-Adenosyl-L-methionine -> S-Adenosyl-L-homocysteine + proton + Menaquinol 8 in the cytosol. S-adenosylmethione:2-demthylmenaquinole methyltransferase (menaquinone 8) (EC 2.1.1.163), no gene assigned.
- 2-Oxoglutarate + proton + Isochorismate <-> 2-Succinyl-6-hydroxy-2,4-cyclohexadiene-1-carboxylate + Carbon dioxide + Pyruvate in the cytosol. 2 succinyl 6 hydroxy 2 4 cyclohexadiene 1 carboxylate synthase (EC 4.2.99.20, 2.2.1.9), no gene assigned.
- 2-Succinyl-6-hydroxy-2,4-cyclohexadiene-1-carboxylate -> Water + o-Succinylbenzoate in the cytosol. O-succinylbenzoate-CoA synthase (EC 4.2.1.-), encoded by 1116220.3.1729.peg.
- ATP + Coenzyme A + o-Succinylbenzoate -> AMP + Diphosphate + O-Succinylbenzoyl-CoA in the cytosol. o-succinylbenzoate-CoA ligase (EC 6.2.1.26), encoded by 1116220.3.1730.peg.
- proton + O-Succinylbenzoyl-CoA -> 1,4-Dihydroxy-2-naphthoyl-CoA + Water in the cytosol. 1,4-dihydroxy-2-naphthoyl-CoA synthase, encoded by MQM_RS09805.
- 1,4-Dihydroxy-2-naphthoyl-CoA + Water -> Coenzyme A + 1,4-Dihydroxy-2-naphthoate + proton in the cytosol. 1,4-dihydroxy-2-naphthoyl-CoA hydrolase, encoded by 1116220.3.880.peg.
- O-Succinylbenzoyl-CoA -> Coenzyme A + 1,4-Dihydroxy-2-naphthoate in the cytosol. naphthoate synthase (EC 4.1.3.36), encoded by 1116220.3.979.peg.
- 4-hydroxybenzoate + Pyruvate <-> chorismate in the cytosol. 4-hydroxybenzoate:pyruvate ligase, reversible, no gene assigned.
- chorismate <-> Isochorismate in the cytosol. isochorismate synthase (EC 5.4.99.6), encoded by 1116220.3.976.peg.
- 2-Oxoglutarate + proton + Isochorismate -> 2-Succinyl-5-enolpyruvyl-6-hydroxy-3-cyclohexene-1-carboxylate + Carbon dioxide in the cytosol. 2-succinyl-5-enolpyruvyl-6-hydroxy-3-cyclohexene-1-carboxylic-acid synthase (EC 2.2.1.9), encoded by 1116220.3.977.peg.
- 2-Succinyl-5-enolpyruvyl-6-hydroxy-3-cyclohexene-1-carboxylate -> 2-Succinyl-6-hydroxy-2,4-cyclohexadiene-1-carboxylate + Pyruvate in the cytosol. 2-succinyl-6-hydroxy-2,4-cyclohexadiene-1-carboxylate synthase (EC 4.2.99.20), encoded by 1116220.3.978.peg.

Genes: 1116220.3.255.peg, 1116220.3.1415.peg, 1116220.3.975.peg, MQM_RS09805, 1116220.3.976.peg, 1116220.3.880.peg, 1116220.3.979.peg, 1116220.3.977.peg, 1116220.3.978.peg, 1116220.3.1730.peg, 1116220.3.1729.peg